# Metabolic pathways - Haemophilus influenzae PittGG (nontypeable) (part 4 of 5)
KEGG pathway hiq01100
Organism: Haemophilus influenzae PittGG (nontypeable) (Prokaryotes > Bacteria > other Gammaproteobacteria > Haemophilus)
Projected from a reference pathway through KEGG orthologs, so not all of it need apply to this organism.
Only part of this genome's gene assignments is listed here.

Further reactions
  D-Glucuronate <=> D-Fructuronate (R01482, EC 5.3.1.12). Catalysed by glucuronate isomerase: CGSHiGG_02740.
  D-Mannonate <=> 2-Dehydro-3-deoxy-D-gluconate. D-Mannonate <=> 2-Dehydro-3-deoxy-D-gluconate + H2O (R05606, EC 4.2.1.8). Catalysed by mannonate dehydratase: CGSHiGG_02775.
  O-Phospho-L-homoserine <=> L-Threonine. O-Phospho-L-homoserine + H2O <=> L-Threonine + Orthophosphate (R01466, EC 4.2.3.1). Catalysed by threonine synthase: CGSHiGG_02985.
  Nitrate <=> Nitrite. Nitrite + Acceptor + H2O <=> Nitrate + Reduced acceptor (R00798, EC 1.7.99.-). Catalysed by nitrate reductase (cytochrome), electron transfer subunit: CGSHiGG_04545.
  3-Dehydro-L-gulonate 6-phosphate <=> L-Xylulose 5-phosphate. 3-Dehydro-L-gulonate 6-phosphate + H+ <=> L-Xylulose 5-phosphate + CO2 (R07125, EC 4.1.1.85). Catalysed by 3-dehydro-L-gulonate-6-phosphate decarboxylase: CGSHiGG_08735.
  L-Xylulose 5-phosphate <=> L-Ribulose 5-phosphate. L-Ribulose 5-phosphate <=> L-Xylulose 5-phosphate (R03244, EC 5.1.3.22). Catalysed by L-ribulose-5-phosphate 3-epimerase: CGSHiGG_08750.
  D-Galacturonate <=> D-Tagaturonate (R01983, EC 5.3.1.12). Catalysed by glucuronate isomerase: CGSHiGG_02740.
  8-Amino-7-(carboxyamino)nonanoate <=> Dethiobiotin. 8-Amino-7-(carboxyamino)nonanoate + ATP <=> Dethiobiotin + ADP + Orthophosphate (R12934, EC 6.3.3.3). Catalysed by dethiobiotin synthetase: CGSHiGG_00205, CGSHiGG_01110.
  dTDP-glucose <=> dTDP-4-oxo-6-deoxy-D-glucose. dTDP-glucose <=> dTDP-4-oxo-6-deoxy-D-glucose + H2O (R06513, EC 4.2.1.46). Catalysed by dTDP-glucose 4,6-dehydratase: CGSHiGG_07900.
  Decaprenol phosphate + UDP-N-acetyl-D-glucosamine <=> GlcNAc-pyrophosphoryldecaprenol. UDP-N-acetyl-D-glucosamine + Decaprenol phosphate <=> UMP + GlcNAc-pyrophosphoryldecaprenol (R12075, EC 2.7.8.35). Catalysed by UDP-GlcNAc:undecaprenyl-phosphate/decaprenyl-phosphate GlcNAc-1-phosphate transferase: CGSHiGG_02330.
  S-Adenosyl-L-methionine <=> S-Adenosyl-L-homocysteine. S-Adenosyl-L-methionine + DNA cytosine <=> S-Adenosyl-L-homocysteine + 5-Methylcytosine in DNA (R04858, EC 2.1.1.37). Catalysed by DNA (cytosine-5)-methyltransferase 1: CGSHiGG_00545, CGSHiGG_05020.
  1D-myo-Inositol 3-phosphate <=> myo-Inositol. 1D-myo-Inositol 3-phosphate + H2O <=> myo-Inositol + Orthophosphate (R01187, EC 3.1.3.25). Catalysed by myo-inositol-1(or 4)-monophosphatase: CGSHiGG_08250.
  (S)-Malate <=> Pyruvate + CO2. (S)-Malate + NADP+ <=> Pyruvate + CO2 + NADPH + H+ (R00216, EC 1.1.1.40). Catalysed by malate dehydrogenase (oxaloacetate-decarboxylating)(NADP+): CGSHiGG_01785.
  (R)-2-Methylmalate <=> 2-Methylmaleate. (R)-2-Methylmalate <=> 2-Methylmaleate + H2O (R03896, EC 4.2.1.35). Catalysed by 3-isopropylmalate/(R)-2-methylmalate dehydratase large subunit: CGSHiGG_08525; 3-isopropylmalate/(R)-2-methylmalate dehydratase small subunit: CGSHiGG_08530.
  2-Methylmaleate <=> D-erythro-3-Methylmalate. 2-Methylmaleate + H2O <=> D-erythro-3-Methylmalate (R03898, EC 4.2.1.35). Catalysed by 3-isopropylmalate/(R)-2-methylmalate dehydratase large subunit: CGSHiGG_08525; 3-isopropylmalate/(R)-2-methylmalate dehydratase small subunit: CGSHiGG_08530.
  Dihydrolipoylprotein <=> Lipoylprotein. Dihydrolipoylprotein + NAD+ <=> Lipoylprotein + NADH + H+ (R03815, EC 1.8.1.4). Catalysed by dihydrolipoyl dehydrogenase: CGSHiGG_01850.
  sn-Glycerol 3-phosphate <=> 1-Acyl-sn-glycerol 3-phosphate. sn-Glycerol 3-phosphate + Acyl-CoA <=> 1-Acyl-sn-glycerol 3-phosphate + CoA (R00851, EC 2.3.1.15). Catalysed by glycerol-3-phosphate O-acyltransferase: CGSHiGG_07235.
  1-Acyl-sn-glycerol 3-phosphate <=> Phosphatidate. Phosphatidate + CoA <=> 1-Acyl-sn-glycerol 3-phosphate + Acyl-CoA (R02241, EC 2.3.1.51). Catalysed by 1-acyl-sn-glycerol-3-phosphate acyltransferase: CGSHiGG_07135.
  (S)-1-Pyrroline-5-carboxylate <=> L-Proline. L-Proline + NAD+ <=> (S)-1-Pyrroline-5-carboxylate + NADH + H+ (R01248, EC 1.5.1.2). Catalysed by pyrroline-5-carboxylate reductase: CGSHiGG_04350.
  alpha-Isopropylmalate <=> 2-Isopropylmaleate + H2O (R03968, EC 4.2.1.33). Catalysed by 3-isopropylmalate/(R)-2-methylmalate dehydratase large subunit: CGSHiGG_08525; 3-isopropylmalate/(R)-2-methylmalate dehydratase small subunit: CGSHiGG_08530.
  (2R,3S)-3-Isopropylmalate <=> 2-Isopropylmaleate + H2O (R04001, EC 4.2.1.33). Catalysed by 3-isopropylmalate/(R)-2-methylmalate dehydratase large subunit: CGSHiGG_08525; 3-isopropylmalate/(R)-2-methylmalate dehydratase small subunit: CGSHiGG_08530.
  L-Arogenate <=> L-Phenylalanine. L-Arogenate <=> L-Phenylalanine + H2O + CO2 (R00691, EC 4.2.1.51). Catalysed by chorismate mutase / prephenate dehydratase: CGSHiGG_09385.
  N-Acetyl-D-glucosamine <=> N-Acetyl-D-glucosamine 6-phosphate. ATP + N-Acetyl-D-glucosamine <=> ADP + N-Acetyl-D-glucosamine 6-phosphate (R01201, EC 2.7.1.59). Catalysed by N-acetylglucosamine kinase: CGSHiGG_03510.
  L-Ornithine <=> Putrescine. L-Ornithine <=> Putrescine + CO2 (R00670, EC 4.1.1.17). Catalysed by ornithine decarboxylase: CGSHiGG_06325.
  Nitrite <=> Ammonia. Ammonia + 2 H2O + 6 Ferricytochrome c <=> Nitrite + 6 Ferrocytochrome c + 6 H+ (R05712, EC 1.7.2.2). Catalysed by nitrite reductase (cytochrome c-552): nrfA (CGSHiGG_08980).
  Starch <=> D-Glucose 1-phosphate. Starch + Orthophosphate <=> Amylose + D-Glucose 1-phosphate (R02111, EC 2.4.1.1). Catalysed by glycogen phosphorylase: glgA (CGSHiGG_00460); glycogen debranching enzyme: CGSHiGG_00445.
  Hexadecanoic acid <=> Palmitoyl-CoA. ATP + Hexadecanoic acid + CoA <=> AMP + Palmitoyl-CoA + Diphosphate (R01280, EC 6.2.1.3). Catalysed by long-chain-fatty-acid---CoA ligase: CGSHiGG_02470.
  D-Ribose 5-phosphate <=> 5-Phospho-alpha-D-ribose 1-diphosphate. ATP + D-Ribose 5-phosphate <=> AMP + 5-Phospho-alpha-D-ribose 1-diphosphate (R01049, EC 2.7.6.1). Catalysed by ribose-phosphate pyrophosphokinase: CGSHiGG_10075.
  D-Ribose 5-phosphate + D-Glyceraldehyde 3-phosphate + L-Glutamine <=> Pyridoxal phosphate. D-Ribose 5-phosphate + D-Glyceraldehyde 3-phosphate + L-Glutamine <=> Pyridoxal phosphate + L-Glutamate + 3 H2O + Orthophosphate (R10089, EC 4.3.3.6). Catalysed by pyridoxal 5'-phosphate synthase pdxS subunit: CGSHiGG_01915; pyridoxal 5'-phosphate synthase pdxT subunit: CGSHiGG_01920.
  2-Oxoadipate <=> Glutaryl-CoA. 2-Oxoadipate + CoA + NAD+ <=> Glutaryl-CoA + CO2 + NADH + H+ (R01933, EC 1.2.1.-). Catalysed by dihydrolipoyl dehydrogenase: CGSHiGG_01850; 2-oxoglutarate dehydrogenase E2 component (dihydrolipoamide succinyltransferase): nrdB.
  Malonyl-[acyl-carrier protein] + Hexadecanoyl-[acp] <=> 3-Oxostearoyl-[acp]. Hexadecanoyl-[acp] + Malonyl-[acyl-carrier protein] <=> 3-Oxostearoyl-[acp] + Acyl-carrier protein + CO2 (R07762, EC 2.3.1.41). Catalysed by 3-oxoacyl-[acyl-carrier-protein] synthase I: CGSHiGG_00290.
  3-Oxostearoyl-[acp] <=> (3R)-3-Hydroxyoctadecanoyl-[acyl-carrier protein]. 3-Oxostearoyl-[acp] + NADPH + H+ <=> (3R)-3-Hydroxyoctadecanoyl-[acyl-carrier protein] + NADP+ (R07763, EC 1.1.1.100). Catalysed by 3-oxoacyl-[acyl-carrier protein] reductase: CGSHiGG_03370.
  (3R)-3-Hydroxyoctadecanoyl-[acyl-carrier protein] <=> (2E)-Octadecenoyl-[acp]. (3R)-3-Hydroxyoctadecanoyl-[acyl-carrier protein] <=> (2E)-Octadecenoyl-[acp] + H2O (R07764, EC 2.3.1.-, 4.2.1.-). Catalysed by 3-hydroxyacyl-[acyl-carrier-protein] dehydratase: CGSHiGG_08945.
  (2E)-Octadecenoyl-[acp] <=> Octadecanoyl-[acyl-carrier protein]. (2E)-Octadecenoyl-[acp] + NADH + H+ <=> Octadecanoyl-[acyl-carrier protein] + NAD+ (R07765, EC 1.3.1.9). Catalysed by enoyl-[acyl-carrier protein] reductase I: CGSHiGG_02410.
  Retinol <=> Retinal. Retinol + NAD+ <=> Retinal + NADH + H+ (R02124, EC 1.1.1.1). Catalysed by S-(hydroxymethyl)glutathione dehydrogenase / alcohol dehydrogenase: CGSHiGG_03525.
  Pantetheine 4'-phosphate <=> Dephospho-CoA. Dephospho-CoA + H2O <=> Pantetheine 4'-phosphate + AMP (R03036, EC 3.6.1.9). Catalysed by nucleoside triphosphate diphosphatase: CGSHiGG_05540.
  Butanoyl-CoA <=> Acetoacetyl-CoA. Butanoyl-CoA + Acetoacetate <=> Butanoic acid + Acetoacetyl-CoA (R01365, EC 2.8.3.9). Catalysed by acetate CoA/acetoacetate CoA-transferase alpha subunit: CGSHiGG_07370; acetate CoA/acetoacetate CoA-transferase beta subunit: ftsX (CGSHiGG_07365).
  Acetoacetyl-CoA <=> Acetoacetate. Acetoacetyl-CoA + Acetate <=> Acetoacetate + Acetyl-CoA (R01359, EC 2.8.3.8). Catalysed by acetate CoA/acetoacetate CoA-transferase alpha subunit: CGSHiGG_07370; acetate CoA/acetoacetate CoA-transferase beta subunit: ftsX.
  Propanoyl-CoA <=> Propanoyl phosphate. Propanoyl-CoA + Orthophosphate <=> Propanoyl phosphate + CoA (R00921, EC 2.3.1.8). Catalysed by phosphate acetyltransferase: CGSHiGG_09735.
  Fumarate <=> L-Aspartate. L-Aspartate <=> Fumarate + Ammonia (R00490, EC 4.3.1.1). Catalysed by aspartate ammonia-lyase: CGSHiGG_05925.
  L-Glutamate <=> D-Glutamate (R00260, EC 5.1.1.3). Catalysed by glutamate racemase: CGSHiGG_02440.
  (4R)-4-Hydroxy-2-oxoglutarate <=> L-erythro-4-Hydroxyglutamate. L-erythro-4-Hydroxyglutamate + 2-Oxoglutarate <=> (4R)-4-Hydroxy-2-oxoglutarate + L-Glutamate (R05052, EC 2.6.1.1). Catalysed by aspartate aminotransferase: CGSHiGG_10005.
  Ammonia <=> Carbamoyl phosphate. ATP + Ammonia + HCO3- <=> ADP + Carbamoyl phosphate + H2O (R00150, EC 2.7.2.2). Catalysed by carbamate kinase: CGSHiGG_06295.
  Pyruvate <=> (S)-Lactate. (S)-Lactate + 2 Ferricytochrome c <=> Pyruvate + 2 Ferrocytochrome c + 2 H+ (R00196, EC 1.1.2.3). Catalysed by L-lactate dehydrogenase (cytochrome): lldD (CGSHiGG_02435).
  Pyruvate <=> Acetyl-CoA. Pyruvate + CoA + NAD+ <=> Acetyl-CoA + CO2 + NADH + H+ (R00209, EC 1.2.1.104). Catalysed by pyruvate dehydrogenase E1 component: aceE (CGSHiGG_01840); dihydrolipoyl dehydrogenase: CGSHiGG_01850; pyruvate dehydrogenase E2 component (dihydrolipoyllysine-residue acetyltransferase): CGSHiGG_01845.
  Pyruvate <=> Acetyl-CoA. Acetyl-CoA + Formate <=> CoA + Pyruvate (R00212, EC 2.3.1.54). Catalysed by formate C-acetyltransferase: CGSHiGG_03495.
  Pyruvate <=> (R)-Lactate. (R)-Lactate + NAD+ <=> Pyruvate + NADH + H+ (R00704, EC 1.1.1.28). Catalysed by D-lactate dehydrogenase (quinone): CGSHiGG_01925; D-lactate dehydrogenase: cysS (CGSHiGG_02970).
  Pyruvate <=> L-Cysteine. L-Cysteine + H2O <=> Hydrogen sulfide + Pyruvate + Ammonia (R00782, EC 4.4.1.13). Catalysed by cysteine-S-conjugate beta-lyase: CGSHiGG_03195; cysteine-S-conjugate beta-lyase: CGSHiGG_09195.
  L-Cystine <=> Thiocysteine. L-Cystine + H2O <=> Pyruvate + Ammonia + Thiocysteine (R02408, EC 4.4.1.13). Catalysed by cysteine-S-conjugate beta-lyase: CGSHiGG_03195; cysteine-S-conjugate beta-lyase: CGSHiGG_09195.
  L-Cysteate <=> 3-Sulfopyruvate. L-Cysteate + 2-Oxoglutarate <=> 3-Sulfopyruvate + L-Glutamate (R02433, EC 2.6.1.1). Catalysed by aspartate aminotransferase: CGSHiGG_10005.
  D-Alanine <=> D-Alanyl-D-alanine. ATP + 2 D-Alanine <=> ADP + Orthophosphate + D-Alanyl-D-alanine (R01150, EC 6.3.2.4). Catalysed by D-alanine-D-alanine ligase: CGSHiGG_09360.
  3-Sulfinylpyruvate <=> 3-Sulfino-L-alanine. 3-Sulfino-L-alanine + 2-Oxoglutarate <=> 3-Sulfinylpyruvate + L-Glutamate (R02619, EC 2.6.1.1). Catalysed by aspartate aminotransferase: CGSHiGG_10005.
  L-Cysteine + [Enzyme]-cysteine <=> [Enzyme]-S-sulfanylcysteine. [Enzyme]-cysteine + L-Cysteine <=> [Enzyme]-S-sulfanylcysteine + L-Alanine (R07460, EC 2.8.1.7). Catalysed by cysteine desulfurase: CGSHiGG_04700.
  Pyruvate <=> (R)-Lactate. (R)-Lactate + Quinone <=> Pyruvate + Hydroquinone (R11591, EC 1.1.5.12). Catalysed by D-lactate dehydrogenase (quinone): CGSHiGG_01925.
  Mercaptopyruvate <=> L-Cysteine. L-Cysteine + 2-Oxoglutarate <=> Mercaptopyruvate + Glutamate (R00896, EC 2.6.1.1). Catalysed by aspartate aminotransferase: CGSHiGG_10005.
  Phosphoenolpyruvate <=> Pyruvate. Nucleoside triphosphate + Pyruvate <=> NDP + Phosphoenolpyruvate (R02320, EC 2.7.1.40). Catalysed by pyruvate kinase: CGSHiGG_00060.
  Glyoxylate <=> Glycolate. Glycolate + NAD+ <=> Glyoxylate + NADH + H+ (R00717, EC 1.1.1.29). Catalysed by glycerate dehydrogenase: CGSHiGG_00175.
  2-Oxoglutarate <=> Succinyl-CoA. 2-Oxoglutarate + CoA + NAD+ <=> Succinyl-CoA + CO2 + NADH + H+ (R08549, EC 1.2.1.105). Catalysed by 2-oxoglutarate dehydrogenase E1 component: CGSHiGG_02000; dihydrolipoyl dehydrogenase: CGSHiGG_01850; 2-oxoglutarate dehydrogenase E2 component (dihydrolipoamide succinyltransferase): nrdB.
  (9Z,12Z,15Z)-Octadecatrienoic acid <=> Phosphatidylcholine. Phosphatidylcholine + H2O <=> 2-Acyl-sn-glycero-3-phosphocholine + (9Z,12Z,15Z)-Octadecatrienoic acid (R07860, EC 3.1.1.32). Catalysed by cGAMP-activated phospholipase: CGSHiGG_03920.
  Itaconate <=> Itaconyl-CoA. ATP + Itaconate + CoA <=> ADP + Orthophosphate + Itaconyl-CoA (R02404, EC 6.2.1.5). Catalysed by succinyl-CoA synthetase beta subunit: CGSHiGG_09690.
  Glycerone phosphate <=> Methylglyoxal. Glycerone phosphate <=> Methylglyoxal + Orthophosphate (R01016, EC 4.2.3.3). Catalysed by methylglyoxal synthase: mgsA (CGSHiGG_01835).
  GTP <=> GMP. GTP + H2O <=> GMP + Diphosphate (R00426, EC 3.6.1.9). Catalysed by nucleoside triphosphate diphosphatase: CGSHiGG_05540.
  GTP <=> Guanosine 3'-diphosphate 5'-triphosphate. ATP + GTP <=> AMP + Guanosine 3'-diphosphate 5'-triphosphate (R00429, EC 2.7.6.5). Catalysed by GTP pyrophosphokinase: CGSHiGG_04470; GTP diphosphokinase / guanosine-3',5'-bis(diphosphate) 3'-diphosphatase: CGSHiGG_02450.
  Guanosine 3'-diphosphate 5'-triphosphate <=> Guanosine 3',5'-bis(diphosphate). Guanosine 3'-diphosphate 5'-triphosphate + H2O <=> Guanosine 3',5'-bis(diphosphate) + Orthophosphate (R03409, EC 3.6.1.11, 3.6.1.40). Catalysed by exopolyphosphatase / guanosine-5'-triphosphate,3'-diphosphate pyrophosphatase: CGSHiGG_06770.
  Guanosine 3',5'-bis(diphosphate) <=> GDP. Guanosine 3',5'-bis(diphosphate) + H2O <=> GDP + Diphosphate (R00336, EC 3.1.7.2). Catalysed by GTP diphosphokinase / guanosine-3',5'-bis(diphosphate) 3'-diphosphatase: CGSHiGG_02450.
  GDP <=> GTP. GTP + Pyruvate <=> GDP + Phosphoenolpyruvate (R00430, EC 2.7.1.40). Catalysed by pyruvate kinase: CGSHiGG_00060.
  GTP <=> 3',5'-Cyclic GMP. GTP <=> 3',5'-Cyclic GMP + Diphosphate (R00434, EC 4.6.1.1). Catalysed by adenylate cyclase, class 1: cyaA (CGSHiGG_06955).
  Guanine <=> GMP. GMP + Diphosphate <=> Guanine + 5-Phospho-alpha-D-ribose 1-diphosphate (R01229, EC 2.4.2.22, 2.4.2.8). Catalysed by hypoxanthine phosphoribosyltransferase: CGSHiGG_09435; xanthine phosphoribosyltransferase: CGSHiGG_06650, CGSHiGG_06750.
  Xanthine <=> Xanthosine 5'-phosphate. Xanthosine 5'-phosphate + Diphosphate <=> Xanthine + 5-Phospho-alpha-D-ribose 1-diphosphate (R02142, EC 2.4.2.22, 2.4.2.8). Catalysed by hypoxanthine phosphoribosyltransferase: CGSHiGG_09435; xanthine phosphoribosyltransferase: CGSHiGG_06650, CGSHiGG_06750.
  Xanthosine 5'-phosphate <=> Xanthosine. Xanthosine 5'-phosphate + H2O <=> Xanthosine + Orthophosphate (R02719, EC 3.1.3.5). Catalysed by 5'-nucleotidase: CGSHiGG_01370; 5'/3'-nucleotidase: CGSHiGG_06805; 5'-nucleotidase / UDP-sugar diphosphatase: CGSHiGG_03645.
  Xanthosine <=> Xanthine. Xanthosine + Orthophosphate <=> Xanthine + alpha-D-Ribose 1-phosphate (R02297, EC 2.4.2.1). Catalysed by purine-nucleoside phosphorylase: CGSHiGG_05840.
  dGTP <=> dGMP. dGTP + H2O <=> dGMP + Diphosphate (R01855, EC 3.6.1.-). Catalysed by XTP/dITP diphosphohydrolase: CGSHiGG_04080.
  dGTP <=> Deoxyguanosine. dGTP + H2O <=> Deoxyguanosine + Triphosphate (R01856, EC 3.1.5.1). Catalysed by dGTPase: CGSHiGG_01465.
  Deoxyguanosine <=> dGMP. dGMP + H2O <=> Deoxyguanosine + Orthophosphate (R01968, EC 3.1.3.5). Catalysed by 5'-nucleotidase: CGSHiGG_01370; 5'/3'-nucleotidase: CGSHiGG_06805; 5'-nucleotidase / UDP-sugar diphosphatase: CGSHiGG_03645.
  Deoxyguanosine <=> Guanine. Deoxyguanosine + Orthophosphate <=> Guanine + 2-Deoxy-D-ribose 1-phosphate (R01969, EC 2.4.2.1). Catalysed by purine-nucleoside phosphorylase: CGSHiGG_05840.
  Dihydrofolate <=> Folate. Dihydrofolate + NAD+ <=> Folate + NADH + H+ (R02235, EC 1.5.1.3). Catalysed by dihydrofolate reductase: CGSHiGG_08055.
  Folate <=> Tetrahydrofolate. Tetrahydrofolate + 2 NAD+ <=> Folate + 2 NADH + 2 H+ (R00937, EC 1.5.1.3). Catalysed by dihydrofolate reductase: CGSHiGG_08055.
  Tetrahydrofolate <=> 10-Formyltetrahydrofolate. 10-Formyltetrahydrofolate + H2O <=> Formate + Tetrahydrofolate (R00944, EC 3.5.1.10). Catalysed by formyltetrahydrofolate deformylase: CGSHiGG_10175.
  Folinic acid <=> 5,10-Methenyltetrahydrofolate. ATP + Folinic acid + H+ <=> ADP + Orthophosphate + 5,10-Methenyltetrahydrofolate (R02301, EC 6.3.3.2). Catalysed by 5-formyltetrahydrofolate cyclo-ligase: CGSHiGG_07810.
  Tetrahydrofolate <=> 10-Formyltetrahydrofolate. L-Methionyl-tRNA + 10-Formyltetrahydrofolate <=> Tetrahydrofolate + N-Formylmethionyl-tRNA (R03940, EC 2.1.2.9). Catalysed by methionyl-tRNA formyltransferase: CGSHiGG_06230.
  Tetrahydrofolate <=> 5,10-Methenyltetrahydrofolate. 5'-Phosphoribosylglycinamide + 5,10-Methenyltetrahydrofolate + H2O <=> 5'-Phosphoribosyl-N-formylglycinamide + Tetrahydrofolate (R04326, EC 2.1.2.2). Catalysed by phosphoribosylglycinamide formyltransferase 1: purN.
  Folate <=> Tetrahydrofolate. Tetrahydrofolate + 2 NADP+ <=> Folate + 2 NADPH + 2 H+ (R00940, EC 1.5.1.3). Catalysed by dihydrofolate reductase: CGSHiGG_08055.
  Dihydrofolate <=> Folate. Dihydrofolate + NADP+ <=> Folate + NADPH + H+ (R02236, EC 1.5.1.3). Catalysed by dihydrofolate reductase: CGSHiGG_08055.
  Thiosulfate <=> Sulfite. Thiosulfate + Cyanide ion <=> Sulfite + Thiocyanate (R01931, EC 2.8.1.1). Catalysed by thiosulfate sulfurtransferase: CGSHiGG_06680.
  P1,P4-Bis(5'-adenosyl)tetraphosphate <=> ADP. P1,P4-Bis(5'-adenosyl)tetraphosphate + H2O <=> 2 ADP (R00125, EC 3.6.1.41). Catalysed by bis(5'-nucleosyl)-tetraphosphatase (symmetrical): CGSHiGG_06035.
  Adenosine <=> Adenine. Adenosine + Orthophosphate <=> Adenine + alpha-D-Ribose 1-phosphate (R01561, EC 2.4.2.1). Catalysed by purine-nucleoside phosphorylase: CGSHiGG_05840; purine-nucleoside/S-methyl-5'-thioadenosine phosphorylase / adenosine deaminase: CGSHiGG_03470.
  AMP <=> Adenine. AMP + Diphosphate <=> Adenine + 5-Phospho-alpha-D-ribose 1-diphosphate (R00190, EC 2.4.2.7). Catalysed by adenine phosphoribosyltransferase: CGSHiGG_01855.
  ATP <=> AMP. ATP + H2O <=> AMP + Diphosphate (R00087, EC 3.6.1.9). Catalysed by nucleoside triphosphate diphosphatase: CGSHiGG_05540.
  ATP <=> 3',5'-Cyclic AMP. ATP <=> 3',5'-Cyclic AMP + Diphosphate (R00089, EC 4.6.1.1). Catalysed by adenylate cyclase, class 1: cyaA.
  3',5'-Cyclic AMP <=> AMP. 3',5'-Cyclic AMP + H2O <=> AMP (R00191, EC 3.1.4.53). Catalysed by 3',5'-cyclic-AMP phosphodiesterase: CGSHiGG_05170.
  dATP <=> dADP. dATP + Pyruvate <=> dADP + Phosphoenolpyruvate (R01138, EC 2.7.1.40). Catalysed by pyruvate kinase: CGSHiGG_00060.
  dADP <=> dAMP. ATP + dAMP <=> ADP + dADP (R01547, EC 2.7.4.3). Catalysed by adenylate kinase: CGSHiGG_04555.
  dAMP <=> Deoxyadenosine. dAMP + H2O <=> Deoxyadenosine + Orthophosphate (R02088, EC 3.1.3.5). Catalysed by 5'-nucleotidase: CGSHiGG_01370; 5'/3'-nucleotidase: CGSHiGG_06805; 5'-nucleotidase / UDP-sugar diphosphatase: CGSHiGG_03645.
  Deoxyadenosine <=> Adenine. Deoxyadenosine + Orthophosphate <=> Adenine + 2-Deoxy-D-ribose 1-phosphate (R02557, EC 2.4.2.1). Catalysed by purine-nucleoside phosphorylase: CGSHiGG_05840.
  Dimethyl sulfide <=> Dimethyl sulfoxide. Dimethyl sulfide + Menaquinone + H2O <=> Dimethyl sulfoxide + Menaquinol (R09501, EC 1.8.5.3). Catalysed by anaerobic dimethyl sulfoxide reductase subunit A: CGSHiGG_08875.
  1-(5'-Phosphoribosyl)-5-amino-4-imidazolecarboxamide <=> 5-Amino-4-imidazolecarboxyamide. 1-(5'-Phosphoribosyl)-5-amino-4-imidazolecarboxamide + Diphosphate <=> 5-Amino-4-imidazolecarboxyamide + 5-Phospho-alpha-D-ribose 1-diphosphate (R04378, EC 2.4.2.7). Catalysed by adenine phosphoribosyltransferase: CGSHiGG_01855.
  Hypoxanthine <=> Deoxyinosine. Deoxyinosine + Orthophosphate <=> Hypoxanthine + 2-Deoxy-D-ribose 1-phosphate (R02748, EC 2.4.2.1). Catalysed by purine-nucleoside phosphorylase: CGSHiGG_05840.
  IMP <=> Hypoxanthine. IMP + Diphosphate <=> Hypoxanthine + 5-Phospho-alpha-D-ribose 1-diphosphate (R01132, EC 2.4.2.8). Catalysed by hypoxanthine phosphoribosyltransferase: CGSHiGG_09435.
  3-Methyl-2-oxobutanoic acid <=> L-Valine. L-Valine + Pyruvate <=> 3-Methyl-2-oxobutanoic acid + L-Alanine (R01215, EC 2.6.1.66). Catalysed by alanine-synthesizing transaminase: CGSHiGG_04225.
  2-Oxobutanoate <=> Propanoyl-CoA. 2-Oxobutanoate + CoA <=> Propanoyl-CoA + Formate (R06987, EC 2.3.1.54). Catalysed by formate C-acetyltransferase: CGSHiGG_03495.
  alpha-D-Glucose <=> D-Fructose (R00878, EC 5.3.1.5). Catalysed by xylose isomerase: CGSHiGG_09215.
  D-Fructose 1-phosphate <=> Glycerone phosphate. D-Fructose 1-phosphate <=> Glycerone phosphate + D-Glyceraldehyde (R02568, EC 4.1.2.13). Catalysed by fructose-bisphosphate aldolase, class II: CGSHiGG_05870.
  D-Fructose 1-phosphate <=> D-Fructose 1,6-bisphosphate. ATP + D-Fructose 1-phosphate <=> ADP + D-Fructose 1,6-bisphosphate (R13203, EC 2.7.1.56). Catalysed by 1-phosphofructokinase: fruK (CGSHiGG_05460).
  D-Fructose <=> D-Fructose 1-phosphate. Protein N(pi)-phospho-L-histidine + D-Fructose <=> Protein histidine + D-Fructose 1-phosphate (R03232, EC 2.7.1.202). Catalysed by fructose PTS system EIIA component: CGSHiGG_05465; fructose PTS system EIIB component: secG (CGSHiGG_05455).
  alpha-D-Glucose <=> beta-D-Glucose (R01602, EC 5.1.3.3). Catalysed by aldose 1-epimerase: galM.
  alpha-D-Glucose 6-phosphate <=> alpha-D-Glucose. Protein N(pi)-phospho-L-histidine + D-Glucose <=> Protein histidine + alpha-D-Glucose 6-phosphate (R02738, EC 2.7.1.199). Catalysed by sugar PTS system EIIA component: CGSHiGG_02305.
  CTP <=> CMP. CTP + H2O <=> CMP + Diphosphate (R00515, EC 3.6.1.9). Catalysed by nucleoside triphosphate diphosphatase: CGSHiGG_05540.
  CMP <=> Cytidine. CMP + H2O <=> Cytidine + Orthophosphate (R00511, EC 3.1.3.5). Catalysed by 5'-nucleotidase: CGSHiGG_01370; 5'/3'-nucleotidase: CGSHiGG_06805; 5'-nucleotidase / UDP-sugar diphosphatase: CGSHiGG_03645.
  Cytidine <=> Uridine. Cytidine + H2O <=> Uridine + Ammonia (R01878, EC 3.5.4.5). Catalysed by cytidine deaminase: CGSHiGG_00395.
  CMP <=> Cytidine. ATP + Cytidine <=> ADP + CMP (R00513, EC 2.7.1.48). Catalysed by uridine kinase: CGSHiGG_03240.
  CMP <=> Cytidine. UTP + Cytidine <=> UDP + CMP (R00516). Catalysed by uridine kinase: CGSHiGG_03240.
  CMP <=> Cytidine. GTP + Cytidine <=> GDP + CMP (R00517, EC 2.7.1.48). Catalysed by uridine kinase: CGSHiGG_03240.
  CMP <=> Cytidine. dATP + Cytidine <=> dADP + CMP (R01548). Catalysed by uridine kinase: CGSHiGG_03240.
  CMP <=> Cytidine. dGTP + Cytidine <=> dGDP + CMP (R02091). Catalysed by uridine kinase: CGSHiGG_03240.
  CMP <=> Cytidine. dCTP + Cytidine <=> dCDP + CMP (R02371). Catalysed by uridine kinase: CGSHiGG_03240.
  CMP <=> Cytidine. dUTP + Cytidine <=> dUDP + CMP (R02372). Catalysed by uridine kinase: CGSHiGG_03240.
  CDP <=> CMP. ATP + CMP <=> ADP + CDP (R00512, EC 2.7.4.25). Catalysed by CMP/dCMP kinase: cmk (CGSHiGG_01910).
  dCTP <=> dUTP. dCTP + H2O <=> dUTP + Ammonia (R02325, EC 3.5.4.13). Catalysed by dCTP deaminase: CGSHiGG_03245.
  dUDP <=> dUMP. ATP + dUMP <=> ADP + dUDP (R02098, EC 2.7.4.9). Catalysed by dTMP kinase: CGSHiGG_05520.
  L-Serine <=> 5,10-Methylenetetrahydromethanopterin. L-Serine + 5,6,7,8-Tetrahydromethanopterin <=> 5,10-Methylenetetrahydromethanopterin + Glycine + H2O (R09099, EC 2.1.2.1). Catalysed by glycine hydroxymethyltransferase: CGSHiGG_07995.
  Chitobiose <=> N-Acetyl-D-glucosamine. Chitobiose + H2O <=> 2 N-Acetyl-D-glucosamine (R00022, EC 3.2.1.52). Catalysed by beta-N-acetylhexosaminidase: CGSHiGG_02750, CGSHiGG_08370.
  Hydroxyproline <=> L-1-Pyrroline-3-hydroxy-5-carboxylate. Hydroxyproline + NAD+ <=> L-1-Pyrroline-3-hydroxy-5-carboxylate + NADH + H+ (R03291, EC 1.5.1.2). Catalysed by pyrroline-5-carboxylate reductase: CGSHiGG_04350.
  Hydroxyproline <=> L-1-Pyrroline-3-hydroxy-5-carboxylate. Hydroxyproline + NADP+ <=> L-1-Pyrroline-3-hydroxy-5-carboxylate + NADPH + H+ (R03293, EC 1.5.1.2). Catalysed by pyrroline-5-carboxylate reductase: CGSHiGG_04350.
  UMP <=> UTP. UTP + H2O <=> UMP + Diphosphate (R00662, EC 3.6.1.9). Catalysed by nucleoside triphosphate diphosphatase: CGSHiGG_05540.
  UMP <=> Uridine. UMP + H2O <=> Uridine + Orthophosphate (R00963, EC 3.1.3.5). Catalysed by 5'-nucleotidase: CGSHiGG_01370; 5'/3'-nucleotidase: CGSHiGG_06805; 5'-nucleotidase / UDP-sugar diphosphatase: CGSHiGG_03645.
  UMP <=> Uracil. UMP + Diphosphate <=> Uracil + 5-Phospho-alpha-D-ribose 1-diphosphate (R00966, EC 2.4.2.9). Catalysed by uracil phosphoribosyltransferase: CGSHiGG_01865; pyrimidine operon attenuation protein / uracil phosphoribosyltransferase: CGSHiGG_05535.
  UMP <=> Uridine. UTP + Uridine <=> UDP + UMP (R00967). Catalysed by uridine kinase: CGSHiGG_03240.
  UMP <=> Uridine. GTP + Uridine <=> GDP + UMP (R00968, EC 2.7.1.48). Catalysed by uridine kinase: CGSHiGG_03240.
  UMP <=> Uridine. ITP + Uridine <=> IDP + UMP (R00970). Catalysed by uridine kinase: CGSHiGG_03240.
  UMP <=> Uridine. dGTP + Uridine <=> dGDP + UMP (R01880). Catalysed by uridine kinase: CGSHiGG_03240.
  UMP <=> Uridine. dTTP + Uridine <=> dTDP + UMP (R02097). Catalysed by uridine kinase: CGSHiGG_03240.
  UMP <=> Uridine. dCTP + Uridine <=> dCDP + UMP (R02327). Catalysed by uridine kinase: CGSHiGG_03240.
  UMP <=> Uridine. dUTP + Uridine <=> dUDP + UMP (R02332). Catalysed by uridine kinase: CGSHiGG_03240.
  Riboflavin <=> FMN. FMN + H2O <=> Riboflavin + Orthophosphate (R00548, EC 3.1.3.2). Catalysed by acid phosphatase (class B): aphA (CGSHiGG_05725).
  Thiamin diphosphate <=> Thiamin monophosphate. Thiamin diphosphate + H2O <=> Thiamin monophosphate + Orthophosphate (R00615, EC 3.6.1.-). Catalysed by ribosome biogenesis GTPase / thiamine phosphate phosphatase: CGSHiGG_02320.
  Thiamin diphosphate <=> Thiamin triphosphate. Thiamin diphosphate + ADP <=> Thiamin triphosphate + AMP (R11319, EC 2.7.4.3). Catalysed by adenylate kinase: CGSHiGG_04555.
  Inositol 1-phosphate <=> myo-Inositol. Inositol 1-phosphate + H2O <=> myo-Inositol + Orthophosphate (R01185, EC 3.1.3.25). Catalysed by myo-inositol-1(or 4)-monophosphatase: CGSHiGG_08250.
  Menaquinone <=> Menaquinol. Menaquinone + H+ + NADH <=> Menaquinol + NAD+ (R02964, EC 1.6.5.2). Catalysed by NAD(P)H dehydrogenase (quinone): CGSHiGG_00235.
  Links Ubiquinol and Ubiquinone. 2 Ubiquinol + Oxygen + 4 H+ <=> 2 Ubiquinone + 2 H2O + 4 H+ (R11325, EC 7.1.1.7). Catalysed by cytochrome bd ubiquinol oxidase subunit I: CGSHiGG_09010; cytochrome bd ubiquinol oxidase subunit II: CGSHiGG_09005.
  meso-2,6-Diaminoheptanedioate <=> UDP-N-acetylmuramoyl-L-alanyl-gamma-D-glutamyl-meso-2,6-diaminopimelate. ATP + UDP-N-acetylmuramoyl-L-alanyl-D-glutamate + meso-2,6-Diaminoheptanedioate <=> ADP + Orthophosphate + UDP-N-acetylmuramoyl-L-alanyl-gamma-D-glutamyl-meso-2,6-diaminopimelate (R02788, EC 6.3.2.13). Catalysed by UDP-N-acetylmuramoyl-L-alanyl-D-glutamate--2,6-diaminopimelate ligase: CGSHiGG_09325.
  UDP-N-acetylmuramoyl-L-alanyl-gamma-D-glutamyl-meso-2,6-diaminopimelate <=> UDP-N-acetylmuramoyl-L-alanyl-D-glutamyl-6-carboxy-L-lysyl-D-alanyl-D-alanine. ATP + UDP-N-acetylmuramoyl-L-alanyl-gamma-D-glutamyl-meso-2,6-diaminopimelate + D-Alanyl-D-alanine <=> ADP + Orthophosphate + UDP-N-acetylmuramoyl-L-alanyl-D-glutamyl-6-carboxy-L-lysyl-D-alanyl-D-alanine (R04617, EC 6.3.2.10). Catalysed by UDP-N-acetylmuramoyl-tripeptide--D-alanyl-D-alanine ligase: murE (CGSHiGG_09330).
  UDP-N-acetylmuramoyl-L-alanyl-D-glutamyl-6-carboxy-L-lysyl-D-alanyl-D-alanine <=> Undecaprenyl-diphospho-N-acetylmuramoyl-L-alanyl-D-glutamyl-meso-2,6-diaminopimeloyl-D-alanyl-D-alanine. UDP-N-acetylmuramoyl-L-alanyl-D-glutamyl-6-carboxy-L-lysyl-D-alanyl-D-alanine + di-trans,poly-cis-Undecaprenyl phosphate <=> UMP + Undecaprenyl-diphospho-N-acetylmuramoyl-L-alanyl-D-glutamyl-meso-2,6-diaminopimeloyl-D-alanyl-D-alanine (R05630, EC 2.7.8.13). Catalysed by phospho-N-acetylmuramoyl-pentapeptide-transferase: mraY (CGSHiGG_09335).
